Pathway: Carbon metabolism - Helicobacter typhlonius
KEGG pathway hty01200
Organism: Helicobacter typhlonius (Prokaryotes > Bacteria > Campylobacterota > Helicobacter)
Derived from the reference map by orthology, which does not show that the pathway is active here.
Class: Pathway map

Carbon metabolism is the most basic aspect of life. This map presents an overall view of central carbon metabolism, where the number of carbons is shown for each compound denoted by a circle, excluding a cofactor (CoA, CoM, THF, or THMPT) that is replaced by an asterisk. The map contains carbon utilization pathways of glycolysis (map00010), pentose phosphate pathway (map00030), and citrate cycle (map00020), and six known carbon fixation pathways (map00710 and map00720) as well as some pathways of methane metabolism (map00680). The six carbon fixation pathways are: (1) reductive pentose phosphate cycle (Calvin cycle) in plants and cyanobacteria that perform oxygenic photosynthesis, (2) reductive citrate cycle in photosynthetic green sulfur bacteria and some chemolithoautotrophs, (3) 3-hydroxypropionate bi-cycle in photosynthetic green nonsulfur bacteria, two variants of 4-hydroxybutyrate pathways in Crenarchaeota called (4) hydroxypropionate-hydroxybutyrate cycle and (5) dicarboxylate-hydroxybutyrate cycle, and (6) reductive acetyl-CoA pathway in methanogenic bacteria.

## Pentose phosphate pathway, non-oxidative phase, fructose-6P => ribose-5P (module M00007, complete in this genome)
1) D-Fructose 6-phosphate + D-Glyceraldehyde 3-phosphate <=> D-Erythrose 4-phosphate + D-Xylulose 5-phosphate (R01067, EC 2.2.1.1). Catalysed by transketolase: BN2458_PEG1161.
2) D-Erythrose 4-phosphate + D-Fructose 6-phosphate <=> Sedoheptulose 7-phosphate + D-Glyceraldehyde 3-phosphate. Sedoheptulose 7-phosphate + D-Glyceraldehyde 3-phosphate <=> D-Erythrose 4-phosphate + D-Fructose 6-phosphate (R08575, EC 2.2.1.2). Catalysed by transaldolase: BN2458_PEG2097.
3) Sedoheptulose 7-phosphate + D-Glyceraldehyde 3-phosphate <=> D-Ribose 5-phosphate + D-Xylulose 5-phosphate (R01641, EC 2.2.1.1). Catalysed by transketolase: BN2458_PEG1161.
4) D-Xylulose 5-phosphate <=> D-Ribulose 5-phosphate. D-Ribulose 5-phosphate <=> D-Xylulose 5-phosphate (R01529, EC 5.1.3.1). Catalysed by ribulose-phosphate 3-epimerase: BN2458_PEG1599.
5) D-Ribulose 5-phosphate <=> D-Ribose 5-phosphate. D-Ribose 5-phosphate <=> D-Ribulose 5-phosphate (R01056, EC 5.3.1.6). Catalysed by ribose 5-phosphate isomerase B: BN2458_PEG1183.

## Citrate cycle, first carbon oxidation, oxaloacetate => 2-oxoglutarate (module M00010, complete in this genome)
1) Oxaloacetate + Acetyl-CoA <=> Citrate. Citrate + CoA <=> Acetyl-CoA + H2O + Oxaloacetate (R00351, EC 2.3.3.1, 2.3.3.5). Catalysed by citrate synthase: BN2458_PEG1656; 2-methylcitrate synthase: BN2458_PEG0643.
2) Citrate => Isocitrate. Citrate <=> cis-Aconitate + H2O (R01325, EC 4.2.1.3). Catalysed by aconitate hydratase 2 / 2-methylisocitrate dehydratase: BN2458_PEG0876. Then: Isocitrate <=> cis-Aconitate + H2O (R01900, EC 4.2.1.3). Catalysed by aconitate hydratase 2 / 2-methylisocitrate dehydratase: BN2458_PEG0876. Alternatively: Citrate <=> Isocitrate (R01324, EC 4.2.1.3). Catalysed by aconitate hydratase 2 / 2-methylisocitrate dehydratase: BN2458_PEG0876.
3) Isocitrate => 2-Oxoglutarate. Isocitrate + NADP+ <=> Oxalosuccinate + NADPH + H+ (R01899, EC 1.1.1.42). Catalysed by isocitrate dehydrogenase: Isocitrate dehydrogenase [NADP] (BN2458_PEG2064). Then: Oxalosuccinate <=> 2-Oxoglutarate + CO2 (R00268, EC 1.1.1.42). Catalysed by isocitrate dehydrogenase: Isocitrate dehydrogenase [NADP]. Alternatively: Isocitrate + NADP+ <=> 2-Oxoglutarate + CO2 + NADPH + H+ (R00267, EC 1.1.1.42). Catalysed by isocitrate dehydrogenase: Isocitrate dehydrogenase [NADP].

## Cysteine biosynthesis, serine => cysteine (module M00021, complete in this genome)
1) L-Serine => O-Acetyl-L-serine. L-Serine + Acetyl-CoA <=> O-Acetyl-L-serine + CoA (R00586, EC 2.3.1.30). Catalysed by serine O-acetyltransferase: BN2458_PEG2021.
2) O-Acetyl-L-serine + Hydrogen sulfide => L-Cysteine. O-Acetyl-L-serine + Hydrogen sulfide <=> L-Cysteine + Acetate (R00897, EC 2.5.1.47). Catalysed by cysteine synthase: BN2458_PEG0322, BN2458_PEG0802.

## Phosphate acetyltransferase-acetate kinase pathway, acetyl-CoA => acetate (module M00579, complete in this genome)
1) Acetyl-CoA <=> Acetyl phosphate. Acetyl-CoA + Orthophosphate <=> CoA + Acetyl phosphate (R00230, EC 2.3.1.8). Catalysed by phosphate acetyltransferase: BN2458_PEG1947.
2) Acetyl phosphate <=> Acetate. ATP + Acetate <=> ADP + Acetyl phosphate (R00315, EC 2.7.2.1). Catalysed by acetate kinase: BN2458_PEG1948.

## CAM (Crassulacean acid metabolism), dark (module M00168, complete in this genome)
1) Phosphoenolpyruvate + CO2 => Oxaloacetate. Orthophosphate + Oxaloacetate <=> H2O + Phosphoenolpyruvate + CO2 (R00345, EC 4.1.1.31). Catalysed by phosphoenolpyruvate carboxylase: BN2458_PEG2051.
2) Oxaloacetate <=> (S)-Malate. (S)-Malate + NAD+ <=> Oxaloacetate + NADH + H+ (R00342, EC 1.1.1.37). Catalysed by malate dehydrogenase: BN2458_PEG0489.

## Reductive pentose phosphate cycle (Calvin cycle) (module M00165, partly present)
1) CO2 + D-Ribulose 1,5-bisphosphate => 3-Phospho-D-glycerate. Reaction R00024. No gene is listed for this step.
2) 3-Phospho-D-glycerate <=> 3-Phospho-D-glyceroyl phosphate. ATP + 3-Phospho-D-glycerate <=> ADP + 3-Phospho-D-glyceroyl phosphate (R01512, EC 2.7.2.3). Catalysed by phosphoglycerate kinase: BN2458_PEG0688.
3) 3-Phospho-D-glyceroyl phosphate <=> D-Glyceraldehyde 3-phosphate. D-Glyceraldehyde 3-phosphate + Orthophosphate + NAD+ <=> 3-Phospho-D-glyceroyl phosphate + NADH + H+ (R01061, EC 1.2.1.12). Catalysed by glyceraldehyde 3-phosphate dehydrogenase (phosphorylating): BN2458_PEG1548, BN2458_PEG2103.
4) D-Glyceraldehyde 3-phosphate <=> Glycerone phosphate (R01015, EC 5.3.1.1). Catalysed by triosephosphate isomerase (TIM): BN2458_PEG2012.
5) D-Glyceraldehyde 3-phosphate + Glycerone phosphate <=> D-Fructose 1,6-bisphosphate. D-Fructose 1,6-bisphosphate <=> Glycerone phosphate + D-Glyceraldehyde 3-phosphate (R01068, EC 4.1.2.13). Catalysed by fructose-bisphosphate aldolase, class II: BN2458_PEG1194.
6) D-Fructose 1,6-bisphosphate => D-Fructose 6-phosphate. D-Fructose 1,6-bisphosphate + H2O <=> D-Fructose 6-phosphate + Orthophosphate (R00762, EC 3.1.3.11). Catalysed by fructose-1,6-bisphosphatase I: BN2458_PEG1597.
7) D-Fructose 6-phosphate + D-Glyceraldehyde 3-phosphate <=> D-Erythrose 4-phosphate + D-Xylulose 5-phosphate. Reaction R01067 (BN2458_PEG1161), as in step 1 of module M00007.
8) D-Erythrose 4-phosphate + Glycerone phosphate => Sedoheptulose 1,7-bisphosphate. Sedoheptulose 1,7-bisphosphate <=> Glycerone phosphate + D-Erythrose 4-phosphate (R01829, EC 4.1.2.13). Catalysed by fructose-bisphosphate aldolase, class II: BN2458_PEG1194.
9) From the product of step 7: D-Erythrose 4-phosphate + D-Fructose 6-phosphate <=> Sedoheptulose 7-phosphate + D-Glyceraldehyde 3-phosphate. Reaction R08575 (BN2458_PEG2097), as in step 2 of module M00007.
10) From the product of step 8: Sedoheptulose 1,7-bisphosphate => Sedoheptulose 7-phosphate. Reaction R01845. No gene is listed for this step.
11) Sedoheptulose 7-phosphate + D-Glyceraldehyde 3-phosphate <=> D-Ribose 5-phosphate + D-Xylulose 5-phosphate. Reaction R01641 (BN2458_PEG1161), as in step 3 of module M00007.
12) D-Ribose 5-phosphate <=> D-Ribulose 5-phosphate. Reaction R01056 (BN2458_PEG1183), as in step 5 of module M00007.
13) From the product of step 11: D-Xylulose 5-phosphate <=> D-Ribulose 5-phosphate. Reaction R01529 (BN2458_PEG1599), as in step 4 of module M00007.
14) D-Ribulose 5-phosphate => D-Ribulose 1,5-bisphosphate. Reaction R01523. No gene is listed for this step.

## Reductive citrate cycle (Arnon-Buchanan cycle) (module M00173, partly present)
1) Acetyl-CoA <=> Pyruvate. 2 Reduced ferredoxin + Acetyl-CoA + CO2 + 2 H+ <=> 2 Oxidized ferredoxin + Pyruvate + CoA (R01196, EC 1.2.7.1, 1.2.7.11). Catalysed by pyruvate ferredoxin oxidoreductase alpha subunit: BN2458_PEG0586; pyruvate ferredoxin oxidoreductase beta subunit: BN2458_PEG0585; pyruvate ferredoxin oxidoreductase delta subunit: BN2458_PEG0587; pyruvate ferredoxin oxidoreductase gamma subunit: BN2458_PEG0588; 2-oxoglutarate/2-oxoacid ferredoxin oxidoreductase subunit alpha: BN2458_PEG0487; 2-oxoglutarate/2-oxoacid ferredoxin oxidoreductase subunit beta: BN2458_PEG0486.
2) Pyruvate => Phosphoenolpyruvate. ATP + Pyruvate + H2O <=> AMP + Phosphoenolpyruvate + Orthophosphate (R00199, EC 2.7.9.2). Catalysed by pyruvate, water dikinase: BN2458_PEG1025.
3) Phosphoenolpyruvate => Oxaloacetate. Reaction R00345 (BN2458_PEG2051), as in step 1 of module M00168.
- Alternative to steps 2-3: Pyruvate => Oxaloacetate. ATP + Pyruvate + HCO3- <=> ADP + Orthophosphate + Oxaloacetate (R00344, EC 6.4.1.1). Catalysed by pyruvate carboxylase subunit A: BN2458_PEG1057; pyruvate carboxylase subunit B: BN2458_PEG0775.
4) Oxaloacetate <=> (S)-Malate. Reaction R00342 (BN2458_PEG0489), as in step 2 of module M00168.
5) (S)-Malate <=> Fumarate. (S)-Malate <=> Fumarate + H2O (R01082, EC 4.2.1.2). Catalysed by fumarate hydratase subunit alpha: Fumarate hydratase class I (BN2458_PEG0990); fumarate hydratase subunit beta: Fumarate hydratase class I (BN2458_PEG0991).
6) Fumarate <=> Succinate. Quinone + Succinate <=> Hydroquinone + Fumarate (R02164, EC 1.3.5.1). Catalysed by succinate dehydrogenase cytochrome b subunit: BN2458_PEG1071.
7) Succinate <=> Succinyl-CoA. Reaction R00405. No gene is listed for this step.
8) Succinyl-CoA <=> 2-Oxoglutarate. 2 Reduced ferredoxin + Succinyl-CoA + CO2 + 2 H+ <=> 2 Oxidized ferredoxin + 2-Oxoglutarate + CoA (R01197, EC 1.2.7.11, 1.2.7.3). Catalysed by 2-oxoglutarate/2-oxoacid ferredoxin oxidoreductase subunit alpha: BN2458_PEG0487; 2-oxoglutarate/2-oxoacid ferredoxin oxidoreductase subunit beta: BN2458_PEG0486; 2-oxoglutarate ferredoxin oxidoreductase subunit delta: BN2458_PEG0488; 2-oxoglutarate ferredoxin oxidoreductase subunit gamma: BN2458_PEG0485.
9) 2-Oxoglutarate <=> Isocitrate. Reaction R00267 (Isocitrate dehydrogenase [NADP]), as in step 3 of module M00010.
10) Isocitrate => cis-Aconitate. Reaction R01900 (BN2458_PEG0876), as in step 2 of module M00010.
11) cis-Aconitate => Citrate. Reaction R01325 (BN2458_PEG0876), as in step 2 of module M00010.
12) Citrate => (3S)-Citryl-CoA. Reaction R01322. No gene is listed for this step.
13) (3S)-Citryl-CoA => Oxaloacetate + Acetyl-CoA. Reaction R00354. No gene is listed for this step.

## Glycolysis (Embden-Meyerhof pathway), glucose => pyruvate (module M00001, partly present)
1) alpha-D-Glucose => alpha-D-Glucose 6-phosphate. Reaction R01786 or R02189 or R09085. No gene is listed for this step.
2) alpha-D-Glucose 6-phosphate <=> D-Fructose 6-phosphate (R13199, EC 5.3.1.9). Catalysed by glucose-6-phosphate isomerase: BN2458_PEG1549.
3) D-Fructose 6-phosphate => D-Fructose 1,6-bisphosphate. Reaction R00756 or R05805. No gene is listed for this step.
4) D-Fructose 1,6-bisphosphate <=> Glycerone phosphate + D-Glyceraldehyde 3-phosphate. Reaction R01068 (BN2458_PEG1194), as in step 5 of module M00165.
5) Glycerone phosphate <=> D-Glyceraldehyde 3-phosphate. Reaction R01015 (BN2458_PEG2012), as in step 4 of module M00165.
6) D-Glyceraldehyde 3-phosphate <=> 3-Phospho-D-glyceroyl phosphate. Reaction R01061 (BN2458_PEG1548, BN2458_PEG2103), as in step 3 of module M00165.
7) 3-Phospho-D-glyceroyl phosphate <=> 3-Phospho-D-glycerate. Reaction R01512 (BN2458_PEG0688), as in step 2 of module M00165.
8) 3-Phospho-D-glycerate <=> 2-Phospho-D-glycerate. 2-Phospho-D-glycerate <=> 3-Phospho-D-glycerate (R01518, EC 5.4.2.12). Catalysed by 2,3-bisphosphoglycerate-independent phosphoglycerate mutase: BN2458_PEG2008.
9) 2-Phospho-D-glycerate <=> Phosphoenolpyruvate. 2-Phospho-D-glycerate <=> Phosphoenolpyruvate + H2O (R00658, EC 4.2.1.11). Catalysed by enolase 1/2/3: BN2458_PEG1646.
10) Phosphoenolpyruvate => Pyruvate. Reaction R00200. No gene is listed for this step.

## Methylcitrate cycle (module M00982, partly present)
1) Oxaloacetate + Propanoyl-CoA <=> 2-Methylcitrate. 2-Methylcitrate + CoA <=> Propanoyl-CoA + Oxaloacetate + H2O (R00931, EC 2.3.3.5). Catalysed by 2-methylcitrate synthase: BN2458_PEG0643.
2) 2-Methylcitrate => 2-Methyl-trans-aconitate. Reaction R11263. No gene is listed for this step.
3) 2-Methyl-trans-aconitate => (Z)-But-2-ene-1,2,3-tricarboxylate. Reaction R11264. No gene is listed for this step.
- Alternative to steps 2-3: 2-Methylcitrate => (Z)-But-2-ene-1,2,3-tricarboxylate. 2-Methylcitrate <=> (Z)-But-2-ene-1,2,3-tricarboxylate + H2O (R04424, EC 4.2.1.79). Catalysed by 2-methylcitrate dehydratase: BN2458_PEG0644.
4) (Z)-But-2-ene-1,2,3-tricarboxylate <=> (2S,3R)-3-Hydroxybutane-1,2,3-tricarboxylate. (2S,3R)-3-Hydroxybutane-1,2,3-tricarboxylate <=> (Z)-But-2-ene-1,2,3-tricarboxylate + H2O (R04425, EC 4.2.1.99). Catalysed by aconitate hydratase 2 / 2-methylisocitrate dehydratase: BN2458_PEG0876.
5) (2S,3R)-3-Hydroxybutane-1,2,3-tricarboxylate <=> Succinate. (2S,3R)-3-Hydroxybutane-1,2,3-tricarboxylate <=> Pyruvate + Succinate (R00409, EC 4.1.3.30). Catalysed by methylisocitrate lyase: BN2458_PEG0642.
6) Succinate <=> Fumarate. Reaction R02164 (BN2458_PEG1071), as in step 6 of module M00173.
7) Fumarate <=> (S)-Malate. Reaction R01082 (Fumarate hydratase class I), as in step 5 of module M00173.
8) (S)-Malate => Oxaloacetate. Reaction R00342 (BN2458_PEG0489), as in step 2 of module M00168. Alternatively: (S)-Malate + Quinone <=> Oxaloacetate + Hydroquinone (R00361, EC 1.1.5.4). Catalysed by malate dehydrogenase (quinone): BN2458_PEG1093.

## Serine biosynthesis, glycerate-3P => serine (module M00020, partly present)
1) 3-Phospho-D-glycerate => 3-Phosphonooxypyruvate. 3-Phospho-D-glycerate + NAD+ <=> 3-Phosphonooxypyruvate + NADH + H+ (R01513, EC 1.1.1.95). Catalysed by D-3-phosphoglycerate dehydrogenase / 2-oxoglutarate reductase: BN2458_PEG1226.
2) 3-Phosphonooxypyruvate => O-Phospho-L-serine. Reaction R04173. No gene is listed for this step.
3) O-Phospho-L-serine => L-Serine. O-Phospho-L-serine + H2O <=> L-Serine + Orthophosphate (R00582, EC 3.1.3.3). Catalysed by phosphoserine phosphatase: BN2458_PEG1829.

## Further reactions
- Acetyl-CoA => Malonyl-CoA. ATP + Acetyl-CoA + HCO3- <=> ADP + Orthophosphate + Malonyl-CoA (R00742, EC 6.4.1.2). Catalysed by acetyl-CoA carboxylase, biotin carboxylase subunit: BN2458_PEG1436; acetyl-CoA carboxylase carboxyl transferase subunit alpha: BN2458_PEG0456; acetyl-CoA carboxylase carboxyl transferase subunit beta: BN2458_PEG0116; acetyl-CoA carboxylase biotin carboxyl carrier protein: BN2458_PEG1435.
- Hydrogen peroxide => Oxygen. 2 Hydrogen peroxide <=> Oxygen + 2 H2O (R00009, EC 1.11.1.6). Catalysed by catalase: BN2458_PEG1249.
- Glycine => L-Serine. 5,10-Methylenetetrahydrofolate + Glycine + H2O <=> Tetrahydrofolate + L-Serine (R00945, EC 2.1.2.1). Catalysed by glycine hydroxymethyltransferase: BN2458_PEG1279.
- 10-Formyltetrahydrofolate => 5,10-Methenyltetrahydrofolate. 5,10-Methenyltetrahydrofolate + H2O <=> 10-Formyltetrahydrofolate + H+ (R01655, EC 3.5.4.9). Catalysed by methylenetetrahydrofolate dehydrogenase (NADP+) / methenyltetrahydrofolate cyclohydrolase: BN2458_PEG1185.
- 5,10-Methenyltetrahydrofolate => 5,10-Methylenetetrahydrofolate. 5,10-Methylenetetrahydrofolate + NADP+ <=> 5,10-Methenyltetrahydrofolate + NADPH (R01220, EC 1.5.1.5). Catalysed by methylenetetrahydrofolate dehydrogenase (NADP+) / methenyltetrahydrofolate cyclohydrolase: BN2458_PEG1185.
- (S)-Malate <=> Pyruvate + CO2. (S)-Malate + NADP+ <=> Pyruvate + CO2 + NADPH + H+ (R00216, EC 1.1.1.40). Catalysed by malate dehydrogenase (oxaloacetate-decarboxylating)(NADP+): BN2458_PEG0150.
- D-Ribose 5-phosphate <=> 5-Phospho-alpha-D-ribose 1-diphosphate. ATP + D-Ribose 5-phosphate <=> AMP + 5-Phospho-alpha-D-ribose 1-diphosphate (R01049, EC 2.7.6.1). Catalysed by ribose-phosphate pyrophosphokinase: BN2458_PEG1554.
- alpha-D-Glucose 6-phosphate <=> beta-D-Fructose 6-phosphate (R02740, EC 5.3.1.9). Catalysed by glucose-6-phosphate isomerase: BN2458_PEG1549.
- L-Serine => Ammonia + Pyruvate. L-Serine <=> Pyruvate + Ammonia (R00220, EC 4.3.1.19). Catalysed by threonine dehydratase: BN2458_PEG1842.
- Formate => CO2. Formate + NAD+ <=> H+ + CO2 + NADH (R00519, EC 1.17.1.9). Catalysed by formate dehydrogenase major subunit: BN2458_PEG1390; formate dehydrogenase iron-sulfur subunit: Formate dehydrogenase-O (BN2458_PEG1388), BN2458_PEG1763; formate dehydrogenase subunit gamma: BN2458_PEG1387.

## Modules complete in this genome
- Cysteine biosynthesis, serine => cysteine (M00021)
- Citrate cycle, first carbon oxidation, oxaloacetate => 2-oxoglutarate (M00010)
- PRPP biosynthesis, ribose-5P => PRPP (M00005)
- Pentose phosphate pathway, non-oxidative phase, fructose-6P => ribose-5P (M00007)
- Phosphate acetyltransferase-acetate kinase pathway, acetyl-CoA => acetate (M00579)
- CAM (Crassulacean acid metabolism), dark (M00168)
- Pyruvate oxidation, pyruvate => acetyl-CoA (M00307)
